# Cardiolipin Biosynthesis CL(12:0(3-OH)/16:1(9Z)/12:0(3-OH)/16:1(9Z)) (SMP0675914)

Organism: Vibrio fischeri
Category: Metabolite Pathway / Metabolic
Propagated by homology from SMP0631247

## Description
Phospholipids are membrane components in E. coli. The major phospholipids of E. coli are phosphatidylethanolamine, phosphatidylglycerol, and cardiolipin. All phospholipids contain sn-glycerol-3-phosphate esterified with fatty acids at the sn-1 and sn-2 positions. The reaction starts from a glycerone phosphate (dihydroxyacetone phosphate) produced in glycolysis. The glycerone phosphate is transformed into an sn-glycerol 3-phosphate (glycerol 3 phosphate) by NADPH-driven glycerol-3-phosphate dehydrogenase. sn-Glycerol 3-phosphate is transformed to a 1-acyl-sn-glycerol 3-phosphate (lysophosphatidic acid). This can be achieved by an sn-glycerol-3-phosphate acyltransferase that interacts either with a long-chain acyl-CoA or with an acyl-[acp]. The 1-acyl-sn-glycerol 3-phosphate is transformed into a 1,2-diacyl-sn-glycerol 3-phosphate (phosphatidic acid) through a 1-acylglycerol-3-phosphate O-acyltransferase. This compound is then converted into a CPD-diacylglycerol through a CTP phosphatidate cytididyltransferase. CPD-diacylglycerol can be transformed either into an L-1-phosphatidylserine or an L-1-phosphatidylglycerol-phosphate through a phosphatidylserine synthase or a phosphatidylglycerophosphate synthase, respectively. The L-1-phosphatidylserine transforms into L-1-phosphatidylethanolamine through a phosphatidylserine decarboxylase. On the other hand, L-1-phosphatidylglycerol-phosphate gets transformed into an L-1-phosphatidyl-glycerol through a phosphatidylglycerophosphatase. These 2 products combine to produce a cardiolipin and an ethanolamine. The L-1 phosphatidyl-glycerol can also interact with cardiolipin synthase resulting in a glycerol and a cardiolipin.